KBase model GCF_000020525.1: One carbon pool by folate
Organism: Chloroherpeton thalassium ATCC 35110
6 reactions and 3 genes.
The model file names no subsystems; reactions are grouped by the subsystem or pathway that their identifiers have in BiGG, VMH, KEGG or MetaCyc, so a group may be only a fragment of its pathway.

1. 5-methyltetrahydrofolate:NADP+ oxidoreductase (rxn00910_c0), EC 1.5.1.20
   NADP + 5-Methyltetrahydrofolate <=> NADPH + H+ + 5-10-Methylenetetrahydrofolate  (cytosol)
   Genes: CTHA_RS02770

2. 5,10-methylenetetrahydrofolate:NADP+ oxidoreductase (rxn00907_c0), EC 1.5.1.5
   NADP + 5-10-Methylenetetrahydrofolate <=> NADPH + 5-10-Methenyltetrahydrofolate  (cytosol)
   Genes: CTHA_RS02310

3. 5,10-Methenyltetrahydrofolate 5-hydrolase(decyclizing) (rxn01211_c0), EC 3.5.4.9
   H2O + 5-10-Methenyltetrahydrofolate <=> H+ + 10-Formyltetrahydrofolate  (cytosol)
   Genes: CTHA_RS02310

4. 5-methyltetrahydrofolate:NAD+ oxidoreductase (rxn04954_c0), EC 1.5.1.20
   NAD + 5-Methyltetrahydrofolate <=> NADH + H+ + 5-10-Methylenetetrahydrofolate  (cytosol)
   Genes: CTHA_RS02770

5. 5-Formyltetrahydrofolate cyclo-ligase (ADP-forming) (rxn01653_c0), EC 6.3.3.2
   ATP + 5-Formyltetrahydrofolate => ADP + Phosphate + 5-10-Methenyltetrahydrofolate  (cytosol)
   Genes: CTHA_RS13540

6. 5,6,7,8-Tetrahydrofolate:NADP+ oxidoreductase (rxn00686_c0), EC 1.5.1.3
   NADPH + H+ + Dihydrofolate => NADP + Tetrahydrofolate  (cytosol)